Bacterial secretion system - Treponema pallidum subsp. pertenue SamoaD
KEGG pathway tpm03070
Organism: Treponema pallidum subsp. pertenue SamoaD (Prokaryotes > Bacteria > Spirochaetota > Treponema)
Derived from the reference map by orthology, which does not show that the pathway is active here.
Class: Environmental Information Processing > Membrane transport

Gram-negative bacteria secrete a wide range of proteins whose functions include biogenesis of organelles, such as pilli and flagella, nutrient acquisition, virulence, and efflux of drugs and other toxins. Six distinct secretion systems have been shown to mediate protein export through the inner and outer membranes of Gram-negative bacteria. These pathways are highly conserved throughout the Gram-negative bacterial species. In Gram-positive bacteria, secreted proteins are commonly translocated across the single membrane by the Sec pathway or the two-arginine (Tat) pathway.

## Genes
* secD (TPESAMD_0410): RND superfamily resistance-nodulation-cell division protein:proton (H+) antiporter [K03072]
* secF (TPESAMD_0411): RND superfamily resistance-nodulation-cell division protein:proton (H+) antiporter [K03074]
* secE (TPESAMD_0235): Sec family Type I general secretory pathway protein, subunit SecE [K03073]
* TPESAMD_0536: hypothetical protein [K03075]
* secY (TPESAMD_0208): Sec family Type I general secretory pathway protein SecY [K03076]
* yajC (TPESAMD_0409a): preprotein translocase subunit YajC [K03210]
* oxaA (TPESAMD_0949): Oxa1 family cytochrome oxidase biogenesis protein [K03217]
* secA (TPESAMD_0379): Sec family Type I general secretory pathway protein SecA [K03070; EC 7.4.2.8]
* ftsY (TPESAMD_0578): Sec family Type I general secretory pathway protein [K03110]
* ffh (TPESAMD_0416): Sec family Type I general secretory pathway protein [K03106; EC 3.6.5.4]
